A KEGG organism pathway
Organism: Novosphingobium sp. THN1 (Prokaryotes > Bacteria > Alphaproteobacteria > Novosphingobium)
Genes are placed on KEGG's reference pathway by orthology. The organism may not use every step.
Only part of this genome's gene assignments is listed here. (part 2 of 3)

Reaction sequence 17 (genes listed for only part of it):
(3) 3,4-Dehydrorhodopin <=> Anhydrorhodovibrin. 3,4-Dehydrorhodopin + S-Adenosyl-L-methionine <=> Anhydrorhodovibrin + S-Adenosyl-L-homocysteine (R07521, EC 2.1.1.210). Catalysed by demethylspheroidene O-methyltransferase: C7W88_00470.
(4) Anhydrorhodovibrin <=> Rhodovibrin. Anhydrorhodovibrin + H2O <=> Rhodovibrin (R07522, EC 4.2.1.131). Catalysed by carotenoid 1,2-hydratase: C7W88_00460.
(5) Rhodovibrin <=> Hydroxyspirilloxanthin. Reaction R07523.
(6) Hydroxyspirilloxanthin <=> Spirilloxanthin. Hydroxyspirilloxanthin + S-Adenosyl-L-methionine <=> Spirilloxanthin + S-Adenosyl-L-homocysteine (R07524, EC 2.1.1.210). Catalysed by demethylspheroidene O-methyltransferase: C7W88_00470.

Reaction sequence 18 (genes listed for only part of it):
(1) Acetyl-CoA + Oxaloacetate <=> Citrate. Reaction R00351.
(2) Citrate <=> cis-Aconitate. Reaction R01325.
(3) cis-Aconitate <=> Isocitrate. Reaction R01900.
(4) Isocitrate <=> Glyoxylate. Isocitrate <=> Succinate + Glyoxylate (R00479, EC 4.1.3.1). Catalysed by isocitrate/methylisocitrate lyase: C7W88_00955.
(5) Acetyl-CoA + Glyoxylate <=> (S)-Malate. (S)-Malate + CoA <=> Acetyl-CoA + H2O + Glyoxylate (R00472, EC 2.3.3.9). Catalysed by malate synthase: C7W88_02145.
(6) (S)-Malate <=> Oxaloacetate. (S)-Malate + NAD+ <=> Oxaloacetate + NADH + H+ (R00342, EC 1.1.1.37). Catalysed by malate dehydrogenase: mdh (C7W88_10075).

Reaction sequence 19 (genes listed for only part of it):
(1) Lycopene <=> gamma-Carotene. Reaction R05341 (crtY), as in step 1 of reaction sequence 6.
(2) gamma-Carotene <=> 1'-Hydroxy-gamma-carotene. gamma-Carotene + H2O <=> 1'-Hydroxy-gamma-carotene (R07516, EC 4.2.1.131). Catalysed by carotenoid 1,2-hydratase: C7W88_00460.
(3) 1'-Hydroxy-gamma-carotene <=> 1'-Hydroxy-1',2'-dihydro-beta,psi-caroten-4'-one. Reaction R12752.
(4) 1'-Hydroxy-1',2'-dihydro-beta,psi-caroten-4'-one <=> Thiothece-474. 1'-Hydroxy-1',2'-dihydro-beta,psi-caroten-4'-one + S-Adenosyl-L-methionine <=> Thiothece-474 + S-Adenosyl-L-homocysteine (R12753, EC 2.1.1.210). Catalysed by demethylspheroidene O-methyltransferase: C7W88_00470.
(5) Thiothece-474 <=> Okenone. Reaction R07849.

Reaction sequence 20 (genes listed for only part of it):
(1) Lycopene <=> delta-Carotene. Reaction R06963.
(2) delta-Carotene <=> alpha-Carotene (R06962, EC 5.5.1.19). Catalysed by lycopene beta-cyclase: crtY.
(3) alpha-Carotene <=> Zeinoxanthin. alpha-Carotene + 2 Reduced ferredoxin + H+ + Oxygen <=> Zeinoxanthin + 2 Oxidized ferredoxin + H2O (R07530, EC 1.14.15.24). Catalysed by beta-carotene 3-hydroxylase: C7W88_09990.
(4) Zeinoxanthin <=> Lutein. Reaction R07531.

Further reactions:
  Obtusifoliol <=> 4alpha-Methyl-5alpha-ergosta-8,14,24(28)-trien-3beta-ol. Obtusifoliol + 3 [Reduced NADPH---hemoprotein reductase] + 3 Oxygen <=> 4alpha-Methyl-5alpha-ergosta-8,14,24(28)-trien-3beta-ol + Formate + 3 [Oxidized NADPH---hemoprotein reductase] + 4 H2O (R05731, EC 1.14.14.154). Catalysed by sterol 14alpha-demethylase: C7W88_20465.
  Delta7-Avenasterol <=> 5-Dehydroavenasterol. Delta7-Avenasterol + 2 Ferrocytochrome b5 + Oxygen + 2 H+ <=> 5-Dehydroavenasterol + 2 Ferricytochrome b5 + 2 H2O (R07486, EC 1.14.19.20). Catalysed by Delta7-sterol 5-desaturase: C7W88_04915.
  Episterol <=> 5-Dehydroepisterol. Episterol + 2 Ferrocytochrome b5 + Oxygen + 2 H+ <=> 5-Dehydroepisterol + 2 Ferricytochrome b5 + 2 H2O (R07491, EC 1.14.19.20). Catalysed by Delta7-sterol 5-desaturase: C7W88_04915.
  Lanosterol <=> 4,4-Dimethyl-5alpha-cholesta-8,14,24-trien-3beta-ol. Lanosterol + 3 [Reduced NADPH---hemoprotein reductase] + 3 Oxygen <=> 4,4-Dimethyl-5alpha-cholesta-8,14,24-trien-3beta-ol + Formate + 3 [Oxidized NADPH---hemoprotein reductase] + 4 H2O (R05640, EC 1.14.14.154). Catalysed by sterol 14alpha-demethylase: C7W88_20465.
  Acetyl-CoA <=> Acetoacetyl-CoA. 2 Acetyl-CoA <=> CoA + Acetoacetyl-CoA (R00238, EC 2.3.1.9). Catalysed by acetyl-CoA C-acetyltransferase: C7W88_00765, C7W88_08270, C7W88_08565, C7W88_08760, C7W88_14510, C7W88_14725, C7W88_15375, C7W88_16035, C7W88_20790, C7W88_20830.
  5-Methylphenazine-1-carboxylate <=> Pyocyanine. 5-Methylphenazine-1-carboxylate + NADH + Oxygen <=> Pyocyanine + NAD+ + CO2 + H2O (R11346, EC 1.14.13.218). Catalysed by 5-methylphenazine-1-carboxylate 1-monooxygenase: C7W88_14160.
  1,4-Dihydroxy-2-naphthoyl-CoA <=> 1,4-Dihydroxy-2-naphthoate. 1,4-Dihydroxy-2-naphthoyl-CoA + H2O <=> 1,4-Dihydroxy-2-naphthoate + CoA (R07262, EC 3.1.2.28). Catalysed by 1,4-dihydroxy-2-naphthoyl-CoA hydrolase: C7W88_14715.
  2-Phosphoglycolate <=> Glycolate. 2-Phosphoglycolate + H2O <=> Glycolate + Orthophosphate (R01334, EC 3.1.3.18). Catalysed by phosphoglycolate phosphatase: C7W88_07820, C7W88_08060.
  Glycolate + Oxygen <=> Glyoxylate + Hydrogen peroxide (R00475, EC 1.1.3.15). Catalysed by glycolate dehydrogenase FAD-linked subunit: C7W88_18950.
  Hydrogen peroxide <=> Oxygen. 2 Hydrogen peroxide <=> Oxygen + 2 H2O (R00009, EC 1.11.1.6). Catalysed by catalase: C7W88_18830.
  Glycine <=> L-Serine. 5,10-Methylenetetrahydrofolate + Glycine + H2O <=> Tetrahydrofolate + L-Serine (R00945, EC 2.1.2.1). Catalysed by glycine hydroxymethyltransferase: glyA (C7W88_14170).
  Hydroxypyruvate <=> D-Glycerate. D-Glycerate + NAD+ <=> Hydroxypyruvate + NADH + H+ (R01388, EC 1.1.1.26, 1.1.1.81). Catalysed by glyoxylate reductase: C7W88_14520; glyoxylate/hydroxypyruvate reductase: C7W88_20040.
  Hydroxypyruvate <=> D-Glycerate. D-Glycerate + NADP+ <=> Hydroxypyruvate + NADPH + H+ (R01392, EC 1.1.1.79, 1.1.1.81). Catalysed by glyoxylate/hydroxypyruvate reductase: C7W88_20040.
  Glycine <=> Ammonia. Glycine + Tetrahydrofolate + NAD+ <=> 5,10-Methylenetetrahydrofolate + Ammonia + CO2 + NADH + H+ (R01221, EC 1.4.1.27). Catalysed by glycine cleavage system P protein (glycine dehydrogenase) subunit 1: C7W88_12105; glycine cleavage system P protein (glycine dehydrogenase) subunit 2: C7W88_12110; dihydrolipoyl dehydrogenase: lpdA (C7W88_10055), lpdA (C7W88_13285); glycine cleavage system H protein: gcvH (C7W88_12100).
  4-Hydroxybenzoate + all-trans-Polyprenyl diphosphate <=> 4-Hydroxy-3-polyprenylbenzoate. all-trans-Polyprenyl diphosphate + 4-Hydroxybenzoate <=> 4-Hydroxy-3-polyprenylbenzoate + Diphosphate (R05000, EC 2.5.1.39). Catalysed by 4-hydroxybenzoate polyprenyltransferase: C7W88_01345.
  2-Polyprenyl-6-hydroxyphenol <=> 2-Polyprenyl-6-methoxyphenol. 2-Polyprenyl-6-hydroxyphenol + S-Adenosyl-L-methionine <=> 2-Polyprenyl-6-methoxyphenol + S-Adenosyl-L-homocysteine (R08769, EC 2.1.1.222). Catalysed by 2-polyprenyl-6-hydroxyphenyl methylase / 3-demethylubiquinone-9 3-methyltransferase: C7W88_06125.
  5-Methoxy-2-methyl-3-(all-trans-polyprenyl)benzene-1,4-diol <=> 3-Demethylubiquinol. 5-Methoxy-2-methyl-3-(all-trans-polyprenyl)benzene-1,4-diol + Reduced acceptor + Oxygen <=> 3-Demethylubiquinol + Acceptor + H2O (R12067, EC 1.14.99.60). Catalysed by 3-demethoxyubiquinol 3-hydroxylase: C7W88_05880.
  3-Demethylubiquinol <=> Ubiquinol. S-Adenosyl-L-methionine + 3-Demethylubiquinol <=> S-Adenosyl-L-homocysteine + Ubiquinol (R12657, EC 2.1.1.64). Catalysed by 2-polyprenyl-6-hydroxyphenyl methylase / 3-demethylubiquinone-9 3-methyltransferase: C7W88_06125.
  D-Fructose 6-phosphate <=> D-Mannose 6-phosphate. D-Mannose 6-phosphate <=> D-Fructose 6-phosphate (R00772, EC 5.3.1.8). Catalysed by mannose-6-phosphate isomerase: C7W88_03380.
  D-Mannose 6-phosphate <=> D-Mannose 1-phosphate (R01818, EC 5.4.2.8). Catalysed by phosphomannomutase: C7W88_06190, C7W88_21065.
  D-Mannose 1-phosphate <=> GDP-mannose. GTP + D-Mannose 1-phosphate <=> Diphosphate + GDP-mannose (R00885, EC 2.7.7.13). Catalysed by mannose-1-phosphate guanylyltransferase: C7W88_03385.
  L-Galactose <=> L-Galactono-1,4-lactone. L-Galactose + NAD+ <=> L-Galactono-1,4-lactone + NADH + H+ (R07675, EC 1.1.1.122). Catalysed by D-threo-aldose 1-dehydrogenase: C7W88_09355.
  Glycine <=> 5-Aminolevulinate. Succinyl-CoA + Glycine <=> 5-Aminolevulinate + CoA + CO2 (R00830, EC 2.3.1.37). Catalysed by 5-aminolevulinate synthase: hemA (C7W88_00620), hemA (C7W88_11790).
  Indoleglycerol phosphate <=> Indole. Indoleglycerol phosphate <=> Indole + D-Glyceraldehyde 3-phosphate (R02340, EC 4.2.1.20). Catalysed by tryptophan synthase alpha chain: C7W88_09095; tryptophan synthase beta chain: trpB.
  L-Methionine <=> S-Adenosyl-L-methionine. Orthophosphate + Diphosphate + S-Adenosyl-L-methionine <=> ATP + L-Methionine + H2O (R00177, EC 2.5.1.6). Catalysed by S-adenosylmethionine synthetase: C7W88_06730.
  D-Glucose 1-phosphate <=> ADP-glucose. ATP + D-Glucose 1-phosphate <=> Diphosphate + ADP-glucose (R00948, EC 2.7.7.27). Catalysed by glucose-1-phosphate adenylyltransferase: glgC (C7W88_11010).
  Amylose <=> Starch (R02110, EC 2.4.1.18). Catalysed by 1,4-alpha-glucan branching enzyme: C7W88_11015.
  L-Tryptophan <=> 7-Chloro-L-tryptophan. L-Tryptophan + FADH2 + Cl- + Oxygen + H+ <=> 7-Chloro-L-tryptophan + FAD + 2 H2O (R09570, EC 1.14.19.9). Catalysed by tryptophan 7-halogenase: C7W88_00415, C7W88_00430, C7W88_12285, C7W88_19850.
  dTDP-glucose <=> dTDP-4-oxo-6-deoxy-D-glucose. dTDP-glucose <=> dTDP-4-oxo-6-deoxy-D-glucose + H2O (R06513, EC 4.2.1.46). Catalysed by dTDP-glucose 4,6-dehydratase: rfbB (C7W88_21365).
  Canthaxanthin <=> Phoenicoxanthin. Canthaxanthin + 2 Reduced ferredoxin + H+ + Oxygen <=> Phoenicoxanthin + 2 Oxidized ferredoxin + H2O (R07568, EC 1.14.15.24). Catalysed by beta-carotene 3-hydroxylase: C7W88_09990.
  Phoenicoxanthin <=> Astaxanthin. Phoenicoxanthin + 2 Reduced ferredoxin + H+ + Oxygen <=> Astaxanthin + 2 Oxidized ferredoxin + H2O (R07572, EC 1.14.15.24). Catalysed by beta-carotene 3-hydroxylase: C7W88_09990.
  Phenylpyruvate <=> L-Phenylalanine. L-Phenylalanine + 2-Oxoglutarate <=> Phenylpyruvate + L-Glutamate (R00694, EC 2.6.1.1, 2.6.1.57, 2.6.1.9). Catalysed by aspartate aminotransferase: C7W88_03455; histidinol-phosphate aminotransferase: C7W88_07020; aromatic-amino-acid transaminase: C7W88_08180.
  O-Acetyl-L-serine + Hydrogen sulfide <=> L-Cysteine. O-Acetyl-L-serine + Hydrogen sulfide <=> L-Cysteine + Acetate (R00897, EC 2.5.1.47). Catalysed by cysteine synthase: C7W88_09735.
  L-Glutamate + L-Cysteine => gamma-L-Glutamyl-L-cysteine. ATP + L-Glutamate + L-Cysteine <=> ADP + Orthophosphate + gamma-L-Glutamyl-L-cysteine (R00894, EC 6.3.2.2). Catalysed by glutamate---cysteine ligase: C7W88_01355.
  trans,trans-Farnesyl diphosphate <=> di-trans,poly-cis-Undecaprenyl diphosphate. trans,trans-Farnesyl diphosphate + 8 Isopentenyl diphosphate <=> di-trans,poly-cis-Undecaprenyl diphosphate + 8 Diphosphate (R06447, EC 2.5.1.31). Catalysed by undecaprenyl diphosphate synthase: uppS (C7W88_10315).
  trans,trans-Farnesyl diphosphate <=> all-trans-Octaprenyl diphosphate. trans,trans-Farnesyl diphosphate + 5 Isopentenyl diphosphate <=> all-trans-Octaprenyl diphosphate + 5 Diphosphate (R09248, EC 2.5.1.90). Catalysed by octaprenyl-diphosphate synthase: C7W88_10200.
  Lanosterol <=> 4,4-Dimethyl-5alpha-cholesta-8,14,24-trien-3beta-ol. Lanosterol + 6 Reduced ferredoxin + 6 H+ + 3 Oxygen <=> 4,4-Dimethyl-5alpha-cholesta-8,14,24-trien-3beta-ol + Formate + 6 Oxidized ferredoxin + 4 H2O (R12323, EC 1.14.15.36). Catalysed by sterol 14alpha-demethylase: C7W88_20465.
  Acyl-carrier protein + Malonyl-CoA <=> Malonyl-[acyl-carrier protein]. Malonyl-CoA + Acyl-carrier protein <=> CoA + Malonyl-[acyl-carrier protein] (R01626, EC 2.3.1.39). Catalysed by [acyl-carrier-protein] S-malonyltransferase: C7W88_00890, fabD (C7W88_10595).
  Acetyl-CoA <=> Malonyl-CoA. ATP + Acetyl-CoA + HCO3- <=> ADP + Orthophosphate + Malonyl-CoA (R00742, EC 6.4.1.2). Catalysed by acetyl-CoA carboxylase, biotin carboxylase subunit: accC (C7W88_13730); acetyl-CoA carboxylase carboxyl transferase subunit alpha: C7W88_12390; acetyl-CoA carboxylase carboxyl transferase subunit beta: C7W88_09090; acetyl-CoA carboxylase biotin carboxyl carrier protein: C7W88_12180, C7W88_13725.
  Acetaldehyde <=> Acetate. Acetaldehyde + NAD+ + H2O <=> Acetate + NADH + H+ (R00710, EC 1.2.1.3). Catalysed by aldehyde dehydrogenase (NAD+): C7W88_02945, C7W88_09635, C7W88_15340, C7W88_20095.
  Acetate <=> Acetyl-CoA. ATP + Acetate + CoA <=> AMP + Diphosphate + Acetyl-CoA (R00235, EC 6.2.1.1). Catalysed by acetyl-CoA synthetase: acs (C7W88_08115).
  cis-beta-D-Glucosyl-2-hydroxycinnamate <=> cis-2-Hydroxycinnamate. cis-beta-D-Glucosyl-2-hydroxycinnamate + H2O <=> cis-2-Hydroxycinnamate + D-Glucose (R04998, EC 3.2.1.21). Catalysed by beta-glucosidase: C7W88_00395, C7W88_11420, C7W88_11465, C7W88_20620; beta-glucosidase: C7W88_03600, C7W88_15630.
  Acetaldehyde <=> Acetate. Acetaldehyde + NADP+ + H2O <=> Acetate + NADPH + H+ (R00711, EC 1.2.1.-). Catalysed by aldehyde dehydrogenase: C7W88_19400.
  Malonyl-CoA <=> Dodecanoyl-[acyl-carrier protein]. Malonyl-CoA + Acetyl-CoA <=> Dodecanoyl-[acyl-carrier protein] (R11671). Catalysed by 3-oxoacyl-[acyl-carrier protein] reductase: C7W88_18055, C7W88_20230, C7W88_20645, C7W88_20815, C7W88_21025; enoyl-[acyl-carrier protein] reductase I: C7W88_05890; [acyl-carrier-protein] S-malonyltransferase: C7W88_00890, fabD.
  L-Aspartate <=> Oxaloacetate. L-Aspartate + 2-Oxoglutarate <=> Oxaloacetate + L-Glutamate (R00355, EC 2.6.1.1). Catalysed by aspartate aminotransferase: C7W88_03455.
  Oxaloacetate <=> Phosphoenolpyruvate. ATP + Oxaloacetate <=> ADP + Phosphoenolpyruvate + CO2 (R00341, EC 4.1.1.49). Catalysed by phosphoenolpyruvate carboxykinase (ATP): C7W88_07450.
  Pyruvate <=> Phosphoenolpyruvate. ATP + Pyruvate <=> ADP + Phosphoenolpyruvate (R00200, EC 2.7.1.40). Catalysed by pyruvate kinase: pyk (C7W88_06885).
  Pyruvate <=> Acetyl-CoA. Pyruvate + CoA + NAD+ <=> Acetyl-CoA + CO2 + NADH + H+ (R00209, EC 1.2.1.104). Catalysed by pyruvate dehydrogenase E1 component subunit alpha: pdhA (C7W88_12425); pyruvate dehydrogenase E1 component subunit beta: C7W88_12430; dihydrolipoyl dehydrogenase: lpdA; pyruvate dehydrogenase E2 component (dihydrolipoyllysine-residue acetyltransferase): C7W88_13275, C7W88_19315.
  Pyruvate <=> Acetyl-CoA. 2 Reduced ferredoxin + Acetyl-CoA + CO2 + 2 H+ <=> 2 Oxidized ferredoxin + Pyruvate + CoA (R01196, EC 1.2.7.11). Catalysed by 2-oxoglutarate/2-oxoacid ferredoxin oxidoreductase subunit beta: C7W88_11605.
  Feruloyl-CoA <=> 4-Hydroxy-3-methoxyphenyl-beta-hydroxypropanoyl-CoA. Feruloyl-CoA + H2O <=> 4-Hydroxy-3-methoxyphenyl-beta-hydroxypropanoyl-CoA (R05772, EC 4.1.2.61). Catalysed by feruloyl-CoA hydratase/lyase: C7W88_11060.
  4-Hydroxy-3-methoxyphenyl-beta-hydroxypropanoyl-CoA <=> 4-Hydroxy-3-methoxy-benzaldehyde. 4-Hydroxy-3-methoxyphenyl-beta-hydroxypropanoyl-CoA <=> 4-Hydroxy-3-methoxy-benzaldehyde + Acetyl-CoA (R05773, EC 4.1.2.61). Catalysed by feruloyl-CoA hydratase/lyase: C7W88_11060.
  Sinapyl alcohol <=> Syringyl lignin (R03919, EC 1.11.1.21). Catalysed by catalase-peroxidase: katG (C7W88_04865).
  Dopamine <=> 3,4-Dihydroxyphenylacetaldehyde. Dopamine + H2O + Oxygen <=> 3,4-Dihydroxyphenylacetaldehyde + Ammonia + Hydrogen peroxide (R04300, EC 1.4.3.4). Catalysed by monoamine oxidase: C7W88_18855, C7W88_19035.
  L-Tyrosine <=> 3-(4-Hydroxyphenyl)pyruvate. L-Tyrosine + 2-Oxoglutarate <=> 3-(4-Hydroxyphenyl)pyruvate + L-Glutamate (R00734, EC 2.6.1.1, 2.6.1.57, 2.6.1.9). Catalysed by aspartate aminotransferase: C7W88_03455; histidinol-phosphate aminotransferase: C7W88_07020; aromatic-amino-acid transaminase: C7W88_08180.
  Coniferyl alcohol <=> Guaiacyl lignin (R02596, EC 1.11.1.21). Catalysed by catalase-peroxidase: katG.
  4-Coumaryl alcohol <=> p-Hydroxyphenyl lignin (R04007, EC 1.11.1.21). Catalysed by catalase-peroxidase: katG.
  Geranylgeranyl diphosphate <=> Phytyl diphosphate. Geranylgeranyl diphosphate + 3 H+ + 3 NADPH <=> Phytyl diphosphate + 3 NADP+ (R02063, EC 1.3.1.83). Catalysed by geranylgeranyl diphosphate/geranylgeranyl-bacteriochlorophyllide a reductase: C7W88_00530.
  all-trans-Neurosporene <=> beta-Zeacarotene (R04801, EC 5.5.1.19). Catalysed by lycopene beta-cyclase: crtY.
  all-trans-Neurosporene <=> Chloroxanthin. all-trans-Neurosporene + H2O <=> Chloroxanthin (R07532, EC 4.2.1.131). Catalysed by carotenoid 1,2-hydratase: C7W88_00460.
  Chloroxanthin <=> 3,4-Dihydrospheroidene. Chloroxanthin + S-Adenosyl-L-methionine <=> 3,4-Dihydrospheroidene + S-Adenosyl-L-homocysteine (R07533, EC 2.1.1.210). Catalysed by demethylspheroidene O-methyltransferase: C7W88_00470.
  Demethylspheroidene <=> Spheroidene. Demethylspheroidene + S-Adenosyl-L-methionine <=> Spheroidene + S-Adenosyl-L-homocysteine (R07535, EC 2.1.1.210). Catalysed by demethylspheroidene O-methyltransferase: C7W88_00470.
  Spheroidene <=> Hydroxyspheroidene. Spheroidene + H2O <=> Hydroxyspheroidene (R07536, EC 4.2.1.131). Catalysed by carotenoid 1,2-hydratase: C7W88_00460.
  Spheroidenone <=> Hydroxyspheroidenone. Spheroidenone + H2O <=> Hydroxyspheroidenone (R07539, EC 4.2.1.131). Catalysed by carotenoid 1,2-hydratase: C7W88_00460.
  Dimethylallyl diphosphate <=> tRNA containing 6-isopentenyladenosine. Dimethylallyl diphosphate + tRNA adenine <=> Diphosphate + tRNA containing 6-isopentenyladenosine (R01122, EC 2.5.1.75). Catalysed by tRNA dimethylallyltransferase: C7W88_14270.
  Dimethylallyl diphosphate <=> 1-Hydroxy-2-methyl-2-butenyl 4-diphosphate. Dimethylallyl diphosphate + 2 Oxidized ferredoxin + H2O <=> 1-Hydroxy-2-methyl-2-butenyl 4-diphosphate + 2 Reduced ferredoxin + 2 H+ (R08210, EC 1.17.7.4). Catalysed by 4-hydroxy-3-methylbut-2-en-1-yl diphosphate reductase: C7W88_09540.
  Menaquinone <=> Menaquinol. Menaquinone + H+ + NADH <=> Menaquinol + NAD+ (R02964, EC 1.6.5.2). Catalysed by NAD(P)H dehydrogenase (quinone): C7W88_02250.
  Phenazine-1-carboxylate <=> 1-Hydroxyphenazine. Phenazine-1-carboxylate + NADH + Oxygen + H+ <=> 1-Hydroxyphenazine + NAD+ + CO2 + H2O (R11578, EC 1.14.13.218). Catalysed by 5-methylphenazine-1-carboxylate 1-monooxygenase: C7W88_14160.
  Isochorismate <=> Salicylate. Isochorismate <=> Salicylate + Pyruvate (R06602, EC 4.2.99.21). Catalysed by isochorismate pyruvate lyase: C7W88_14190.
  Phylloquinol <=> Phylloquinone. Phylloquinone + NADH + H+ <=> Phylloquinol + NAD+ (R03816, EC 1.6.5.2). Catalysed by NAD(P)H dehydrogenase (quinone): C7W88_02250.
  Diacetyl <=> (S)-Acetoin. Diacetyl + NADH + H+ <=> (S)-Acetoin + NAD+ (R09078, EC 1.1.1.304). Catalysed by meso-butanediol dehydrogenase / (S,S)-butanediol dehydrogenase / diacetyl reductase: C7W88_20220, C7W88_20990.
  2-Oxoglutarate <=> Succinyl-CoA. 2 Reduced ferredoxin + Succinyl-CoA + CO2 + 2 H+ <=> 2 Oxidized ferredoxin + 2-Oxoglutarate + CoA (R01197, EC 1.2.7.11, 1.2.7.3). Catalysed by 2-oxoglutarate/2-oxoacid ferredoxin oxidoreductase subunit beta: C7W88_11605.
  2-Oxoglutarate <=> Succinyl-CoA. 2-Oxoglutarate + CoA + NAD+ <=> Succinyl-CoA + CO2 + NADH + H+ (R08549, EC 1.2.1.105). Catalysed by 2-oxoglutarate dehydrogenase E1 component: sucA (C7W88_10065); dihydrolipoyl dehydrogenase: lpdA; 2-oxoglutarate dehydrogenase E2 component (dihydrolipoamide succinyltransferase): C7W88_10060.
  L-Glutamate <=> 2-Oxoglutarate. 2 L-Glutamate + NADP+ <=> L-Glutamine + 2-Oxoglutarate + NADPH + H+ (R00114, EC 1.4.1.13). Catalysed by glutamate synthase (NADPH) large chain: C7W88_03895; glutamate synthase (NADPH) small chain: gltD (C7W88_03890).
  L-Glutamate <=> N-Acetyl-L-glutamate. Acetyl-CoA + L-Glutamate <=> CoA + N-Acetyl-L-glutamate (R00259, EC 2.3.1.1). Catalysed by glutamate N-acetyltransferase / amino-acid N-acetyltransferase: C7W88_12635.
  N-Acetyl-L-glutamate <=> N-Acetyl-L-glutamate 5-phosphate. ATP + N-Acetyl-L-glutamate <=> ADP + N-Acetyl-L-glutamate 5-phosphate (R02649, EC 2.7.2.8). Catalysed by acetylglutamate kinase: argB (C7W88_04285).
  Uroporphyrinogen I <=> Coproporphyrinogen I. Uroporphyrinogen I <=> Coproporphyrinogen I + 4 CO2 (R04972, EC 4.1.1.37). Catalysed by uroporphyrinogen decarboxylase: C7W88_05540, C7W88_16640.
  Protoporphyrin <=> Magnesium protoporphyrin. ATP + Protoporphyrin + Magnesium cation + H2O <=> ADP + Orthophosphate + Magnesium protoporphyrin + 2 H+ (R03877, EC 6.6.1.1). Catalysed by magnesium chelatase subunit D: C7W88_00450; magnesium chelatase subunit I: bchI (C7W88_00445).
  Magnesium protoporphyrin <=> Magnesium protoporphyrin monomethyl ester. S-Adenosyl-L-methionine + Magnesium protoporphyrin <=> S-Adenosyl-L-homocysteine + Magnesium protoporphyrin monomethyl ester (R04237, EC 2.1.1.11). Catalysed by magnesium-protoporphyrin O-methyltransferase: C7W88_00580.
  Magnesium protoporphyrin monomethyl ester <=> 13(1)-Hydroxy-magnesium-protoporphyrin IX 13-monomethyl ester. Magnesium protoporphyrin monomethyl ester + NADPH + H+ + Oxygen <=> 13(1)-Hydroxy-magnesium-protoporphyrin IX 13-monomethyl ester + NADP+ + H2O (R06265, EC 1.14.13.81). Catalysed by magnesium-protoporphyrin IX monomethyl ester (oxidative) cyclase: acsF (C7W88_00610).
  13(1)-Hydroxy-magnesium-protoporphyrin IX 13-monomethyl ester <=> 13(1)-Oxo-magnesium-protoporphyrin IX 13-monomethyl ester. 13(1)-Hydroxy-magnesium-protoporphyrin IX 13-monomethyl ester + NADPH + H+ + Oxygen <=> 13(1)-Oxo-magnesium-protoporphyrin IX 13-monomethyl ester + NADP+ + 2 H2O (R06266, EC 1.14.13.81). Catalysed by magnesium-protoporphyrin IX monomethyl ester (oxidative) cyclase: acsF.
  13(1)-Oxo-magnesium-protoporphyrin IX 13-monomethyl ester <=> Divinylprotochlorophyllide. 13(1)-Oxo-magnesium-protoporphyrin IX 13-monomethyl ester + NADPH + H+ + Oxygen <=> Divinylprotochlorophyllide + NADP+ + 2 H2O (R06267, EC 1.14.13.81). Catalysed by magnesium-protoporphyrin IX monomethyl ester (oxidative) cyclase: acsF.
  Heme <=> Heme O. Heme + H2O + trans,trans-Farnesyl diphosphate <=> Heme O + Diphosphate (R07411, EC 2.5.1.141). Catalysed by heme o synthase: C7W88_01515.
  Heme O <=> Heme A. Heme O + H2O + 2 Acceptor <=> Heme A + 2 Reduced acceptor (R07412, EC 1.17.99.9). Catalysed by heme a synthase: C7W88_04240.
  3-Phospho-D-glycerate <=> 3-Phospho-D-glyceroyl phosphate. ATP + 3-Phospho-D-glycerate <=> ADP + 3-Phospho-D-glyceroyl phosphate (R01512, EC 2.7.2.3). Catalysed by phosphoglycerate kinase: pgk (C7W88_13170).
  3-Phospho-D-glycerate <=> 3-Phosphonooxypyruvate. 3-Phospho-D-glycerate + NAD+ <=> 3-Phosphonooxypyruvate + NADH + H+ (R01513, EC 1.1.1.95). Catalysed by D-3-phosphoglycerate dehydrogenase / 2-oxoglutarate reductase: C7W88_03360.
  L-Serine <=> Pyruvate. L-Serine <=> Pyruvate + Ammonia (R00220, EC 4.3.1.19). Catalysed by threonine dehydratase: C7W88_09615, C7W88_11755.
  L-Serine <=> O-Phospho-L-serine. O-Phospho-L-serine + H2O <=> L-Serine + Orthophosphate (R00582, EC 3.1.3.3). Catalysed by phosphoserine phosphatase: serB (C7W88_14265).
  L-Cystathionine <=> L-Homocysteine. L-Cystathionine + H2O <=> L-Homocysteine + Ammonia + Pyruvate (R01286, EC 4.4.1.13). Catalysed by cysteine-S-conjugate beta-lyase: metC (C7W88_15155).
  L-Homocysteine <=> L-Methionine. 5-Methyltetrahydrofolate + L-Homocysteine <=> Tetrahydrofolate + L-Methionine (R00946, EC 2.1.1.13). Catalysed by 5-methyltetrahydrofolate--homocysteine methyltransferase: C7W88_22360.
  2-(2'-Methylthio)ethylmalic acid <=> 3-(2'-Methylthio)ethylmalic acid (R08620, EC 4.2.1.170). Catalysed by 3-isopropylmalate/(R)-2-methylmalate dehydratase large subunit: leuC, C7W88_19125.
  2-Oxo-5-methylthiopentanoic acid <=> Homomethionine. 2-Oxo-5-methylthiopentanoic acid + L-Amino acid <=> Homomethionine + 2-Oxo acid (R08622, EC 2.6.1.-). Catalysed by branched-chain amino acid aminotransferase: C7W88_03310.
  L-Homocysteine <=> L-Methionine. 5-Methyltetrahydropteroyltri-L-glutamate + L-Homocysteine <=> Tetrahydropteroyltri-L-glutamate + L-Methionine (R04405, EC 2.1.1.14). Catalysed by 5-methyltetrahydropteroyltriglutamate--homocysteine methyltransferase: C7W88_15060.
  2-Phospho-D-glycerate <=> Phosphoenolpyruvate. 2-Phospho-D-glycerate <=> Phosphoenolpyruvate + H2O (R00658, EC 4.2.1.11). Catalysed by enolase 1/2/3: C7W88_14085.
  2-Phospho-D-glycerate <=> 3-Phospho-D-glycerate (R01518, EC 5.4.2.11). Catalysed by 2,3-bisphosphoglycerate-dependent phosphoglycerate mutase: C7W88_04085.
  Ammonia <=> L-Glutamine. L-Glutamine + H2O <=> L-Glutamate + Ammonia (R00256, EC 6.3.5.5). Catalysed by carbamoyl-phosphate synthase large subunit: C7W88_14120; carbamoyl-phosphate synthase small subunit: C7W88_14130.
  L-Proline <=> (S)-1-Pyrroline-5-carboxylate. L-Proline + NAD+ <=> (S)-1-Pyrroline-5-carboxylate + NADH + H+ (R01248, EC 1.5.1.2). Catalysed by pyrroline-5-carboxylate reductase: C7W88_09840.
  L-Proline <=> (S)-1-Pyrroline-5-carboxylate. L-Proline + NADP+ <=> (S)-1-Pyrroline-5-carboxylate + NADPH + H+ (R01251, EC 1.5.1.2). Catalysed by pyrroline-5-carboxylate reductase: C7W88_09840.
  ATP + Glycerol <=> ADP + sn-Glycerol 3-phosphate (R00847, EC 2.7.1.30). Catalysed by glycerol kinase: glpK (C7W88_00360), glpK (C7W88_19560).
  Links D-Glyceraldehyde and D-Glycerate. D-Glyceraldehyde + NAD+ + H2O <=> D-Glycerate + NADH + H+ (R01752, EC 1.2.1.3). Catalysed by aldehyde dehydrogenase (NAD+): C7W88_02945, C7W88_09635, C7W88_15340, C7W88_20095.
  CDP-diacylglycerol <=> Phosphatidylserine. CDP-diacylglycerol + L-Serine <=> CMP + Phosphatidylserine (R01800, EC 2.7.8.8). Catalysed by CDP-diacylglycerol---serine O-phosphatidyltransferase: C7W88_10285.
  Phosphatidylserine <=> Phosphatidylethanolamine. Phosphatidylserine <=> Phosphatidylethanolamine + CO2 (R02055, EC 4.1.1.65). Catalysed by phosphatidylserine decarboxylase: C7W88_10280.
  Phosphatidate <=> CDP-diacylglycerol. CTP + Phosphatidate <=> Diphosphate + CDP-diacylglycerol (R01799, EC 2.7.7.41). Catalysed by phosphatidate cytidylyltransferase: C7W88_10320.

Name of this pathway: Biosynthesis of secondary metabolites - Novosphingobium sp. THN1
KEGG pathway not01110
